# Glycerophospholipid metabolism - Citrobacter sp. CRE-46
KEGG pathway cie00564
Organism: Citrobacter sp. CRE-46 (Prokaryotes > Bacteria > Enterobacteria > Citrobacter)
Genes are placed on KEGG's reference pathway by orthology. The organism may not use every step.
Class: Metabolism > Lipid metabolism

Phosphatidylethanolamine (PE) biosynthesis, PA => PS => PE (module M00093, complete in this genome):
(1) Phosphatidate => CDP-diacylglycerol. CTP + Phosphatidate <=> Diphosphate + CDP-diacylglycerol (R01799, EC 2.7.7.41). Catalysed by phosphatidate cytidylyltransferase: AN232_25595.
(2) CDP-diacylglycerol => Phosphatidylserine. CDP-diacylglycerol + L-Serine <=> CMP + Phosphatidylserine (R01800, EC 2.7.8.8). Catalysed by CDP-diacylglycerol---serine O-phosphatidyltransferase: AN232_10635.
(3) Phosphatidylserine => Phosphatidylethanolamine. Phosphatidylserine <=> Phosphatidylethanolamine + CO2 (R02055, EC 4.1.1.65). Catalysed by phosphatidylserine decarboxylase: psd (AN232_01725).

Further reactions:
  Choline phosphate => CDP-choline. CTP + Choline phosphate <=> Diphosphate + CDP-choline (R01890, EC 2.7.7.15). Catalysed by choline-phosphate cytidylyltransferase: AN232_25210.
  1,2-Diacyl-sn-glycerol => Phosphatidate. ATP + 1,2-Diacyl-sn-glycerol <=> ADP + Phosphatidate (R02240, EC 2.7.1.107). Catalysed by diacylglycerol kinase (ATP): AN232_02635.
  Phosphatidylcholine => 1-Acyl-sn-glycero-3-phosphocholine. Phosphatidylcholine + H2O <=> 1-Acyl-sn-glycero-3-phosphocholine + Fatty acid (R01315, EC 3.1.1.4). Catalysed by phospholipase A1/A2: AN232_03925.
  Phosphatidylcholine => 2-Acyl-sn-glycero-3-phosphocholine. Phosphatidylcholine + H2O <=> 2-Acyl-sn-glycero-3-phosphocholine + Fatty acid (R01316, EC 3.1.1.32). Catalysed by phospholipase A1/A2: AN232_03925; cGAMP-activated phospholipase: AN232_14160.
  sn-Glycero-3-phosphocholine => sn-Glycerol 3-phosphate + Choline. sn-Glycero-3-phosphocholine + H2O <=> Choline + sn-Glycerol 3-phosphate (R01030, EC 3.1.4.46). Catalysed by glycerophosphoryl diester phosphodiesterase: AN232_05980, AN232_12575.
  sn-Glycerol 3-phosphate <=> Glycerone phosphate. sn-Glycerol 3-phosphate + NAD+ <=> Glycerone phosphate + NADH + H+ (R00842, EC 1.1.1.94). Catalysed by glycerol-3-phosphate dehydrogenase (NAD(P)+): AN232_05160.
  1-Acyl-sn-glycerol 3-phosphate => Phosphatidate. Phosphatidate + CoA <=> 1-Acyl-sn-glycerol 3-phosphate + Acyl-CoA (R02241, EC 2.3.1.51). Catalysed by 1-acyl-sn-glycerol-3-phosphate acyltransferase: AN232_08180.
  sn-Glycerol 3-phosphate <=> Glycerone phosphate. sn-Glycerol 3-phosphate + NADP+ <=> Glycerone phosphate + NADPH + H+ (R00844, EC 1.1.1.94). Catalysed by glycerol-3-phosphate dehydrogenase (NAD(P)+): AN232_05160.
  sn-Glycerol 3-phosphate <=> Glycerone phosphate. sn-Glycerol 3-phosphate + FAD <=> Glycerone phosphate + FADH2 (R00848, EC 1.1.5.3). Catalysed by glycerol-3-phosphate dehydrogenase: AN232_06090, AN232_12565, AN232_05775; glycerol-3-phosphate dehydrogenase subunit B: AN232_12560; glycerol-3-phosphate dehydrogenase subunit C: glpC (AN232_12555).
  sn-Glycerol 3-phosphate => 1-Acyl-sn-glycerol 3-phosphate. sn-Glycerol 3-phosphate + Acyl-CoA <=> 1-Acyl-sn-glycerol 3-phosphate + CoA (R00851, EC 2.3.1.15). Catalysed by glycerol-3-phosphate O-acyltransferase: AN232_02640.
  sn-Glycerol 3-phosphate => 1-Acyl-sn-glycerol 3-phosphate. Acyl phosphate + sn-Glycerol 3-phosphate <=> 1-Acyl-sn-glycerol 3-phosphate + Orthophosphate (R12241, EC 2.3.1.275). Catalysed by acyl phosphate:glycerol-3-phosphate acyltransferase: AN232_08030.
  Phosphatidylserine => 2-Acyl-sn-glycero-3-phosphoserine. Phosphatidylserine + H2O <=> 2-Acyl-sn-glycero-3-phosphoserine + Fatty acid (R04034, EC 3.1.1.32). Catalysed by phospholipase A1/A2: AN232_03925; cGAMP-activated phospholipase: AN232_14160.
  Ethanolamine <=> Acetaldehyde. Ethanolamine <=> Acetaldehyde + Ammonia (R00749, EC 4.3.1.7). Catalysed by ethanolamine ammonia-lyase large subunit: AN232_11470; ethanolamine ammonia-lyase small subunit: AN232_11475; ethanolamine utilization protein EutA: AN232_11465.
  Phosphatidylethanolamine => 1-Acyl-sn-glycero-3-phosphoethanolamine. Phosphatidylethanolamine + H2O <=> 1-Acyl-sn-glycero-3-phosphoethanolamine + Fatty acid (R02053, EC 3.1.1.4). Catalysed by phospholipase A1/A2: AN232_03925.
  sn-Glycero-3-phosphoethanolamine => Ethanolamine + sn-Glycerol 3-phosphate. sn-Glycero-3-phosphoethanolamine + H2O <=> Ethanolamine + sn-Glycerol 3-phosphate (R01470, EC 3.1.4.46). Catalysed by glycerophosphoryl diester phosphodiesterase: AN232_05980, AN232_12575.
  Phosphatidylethanolamine => 2-Acyl-sn-glycero-3-phosphoethanolamine. Phosphatidylethanolamine + H2O <=> 2-Acyl-sn-glycero-3-phosphoethanolamine + Fatty acid (R02054, EC 3.1.1.32). Catalysed by phospholipase A1/A2: AN232_03925; cGAMP-activated phospholipase: AN232_14160.
  2-Acyl-sn-glycero-3-phosphoethanolamine => Phosphatidylethanolamine. Acyl-[acyl-carrier protein] + 2-Acyl-sn-glycero-3-phosphoethanolamine <=> Acyl-carrier protein + Phosphatidylethanolamine (R04864, EC 2.3.1.40). Catalysed by acyl-[acyl-carrier-protein]-phospholipid O-acyltransferase / long-chain-fatty-acid--[acyl-carrier-protein] ligase: AN232_09215.
  CDP-diacylglycerol => Phosphatidate. CDP-diacylglycerol + H2O <=> CMP + Phosphatidate (R01797, EC 3.6.1.26). Catalysed by CDP-diacylglycerol pyrophosphatase: AN232_03385.
  CDP-diacylglycerol => Phosphatidylglycerophosphate. CDP-diacylglycerol + sn-Glycerol 3-phosphate <=> CMP + Phosphatidylglycerophosphate (R01801, EC 2.7.8.5). Catalysed by CDP-diacylglycerol---glycerol-3-phosphate 3-phosphatidyltransferase: AN232_14680.
  Phosphatidylglycerophosphate => Phosphatidylglycerol. Phosphatidylglycerophosphate + H2O <=> Phosphatidylglycerol + Orthophosphate (R02029, EC 3.1.3.27). Catalysed by phosphatidylglycerophosphatase A: AN232_24270; phosphatidylglycerophosphatase B: AN232_16975; phosphatidylglycerophosphatase C: AN232_10780, AN232_27925.
  Phosphatidylglycerol => Cardiolipin. 2 Phosphatidylglycerol <=> Cardiolipin + Glycerol (R07390, EC 2.7.8.-). Catalysed by cardiolipin synthase A/B: AN232_22380, cls (AN232_16835).
  Phosphatidylglycerol => Cardiolipin. Phosphatidylglycerol + Phosphatidylethanolamine <=> Cardiolipin + Ethanolamine (R11062, EC 2.7.8.-). Catalysed by cardiolipin synthase C: AN232_20430.

Other genes on the map:
  AN232_03905: lysophospholipase L2 [K01048; EC 3.1.1.5]

Compounds on the reference map, across all species:
Acyl-CoA; L-Serine; Acetaldehyde; sn-Glycerol 3-phosphate; Glycerone phosphate; Choline; Phosphatidylcholine; Ethanolamine; CDP-diacylglycerol; CDP-choline; Phosphatidylglycerol; Ethanolamine phosphate; Phosphatidylethanolamine; Phosphatidate; CDP-glycerol; CDP-ethanolamine; Choline phosphate; sn-Glycerol 1-phosphate; 1,2-Diacyl-sn-glycerol; sn-Glycero-3-phosphocholine; 1-Acyl-sn-glycerol 3-phosphate; 1-Phosphatidyl-D-myo-inositol; N-Methylethanolamine phosphate; sn-Glycero-3-phosphoethanolamine; Phosphatidyl-N-methylethanolamine; Acetylcholine; Phosphatidylserine; Acylglycerone phosphate; 1-Acylglycerophosphoinositol; L-Serine-phosphoethanolamine; Phosphatidylglycerophosphate; 2-Acyl-sn-glycerol 3-phosphate; 1-Acyl-sn-glycero-3-phosphocholine; 2-Acyl-sn-glycero-3-phosphocholine; Phosphatidyl-N-dimethylethanolamine; 1-Acyl-sn-glycero-3-phosphoethanolamine; 3-(O-Geranylgeranyl)-sn-glycerol 1-phosphate; 2,3-Bis-(O-geranylgeranyl)-sn-glycerol 1-phosphate; 2-Acyl-sn-glycero-3-phosphoethanolamine; 2-Acyl-sn-glycero-3-phosphoserine; Aminoacyl-phosphatidylglycerol; Cardiolipin; Triethanolamine; Diethanolamine; Phosphodimethylethanolamine; CDP-2,3-bis-(O-geranylgeranyl)-sn-glycerol; 1-Acyl-sn-glycero-3-phosphoserine; 1-Acyl-sn-glycero-3-phosphoglycerol; Monolysocardiolipin; Diacylglycerylhomoserine; Diacylglyceryl-N,N,N-trimethylhomoserine; 2,3-Bis-(O-geranylgeranyl)-sn-glycero-1-phospho-L-serine; 2,3-Bis-(O-phytanyl)-sn-glycerol 1-phosphate; Heptaprenylglyceryl phosphate; Heptaprenylglycerol; Diacetylheptaprenylglycerol

Modules complete in this genome:
  Phosphatidylethanolamine (PE) biosynthesis, PA => PS => PE (M00093)

Related pathways:
  Glycolysis / Gluconeogenesis; Glycine, serine and threonine metabolism; Glycerolipid metabolism; Inositol phosphate metabolism; Ether lipid metabolism; Pyruvate metabolism
